Cardiolipin Biosynthesis CL(20:4(5Z,8Z,11Z,14Z)/18:2(9Z,12Z)/16:0/20:4(5Z,8Z,11Z,14Z)) (SMP0324858)

Organism: Mus musculus
Category: Metabolite Pathway / Metabolic

Summary
Cardiolipin (CL) is an important component of the inner mitochondrial membrane where it constitutes about 20% of the total lipid composition. It is essential for the optimal function of numerous enzymes that are involved in mitochondrial energy metabolism (Wikipedia). Cardiolipin biosynthesis occurs mainly in the mitochondria, but there also exists an alternative synthesis route for CDP-diacylglycerol that takes place in the endoplasmic reticulum. This second route may supplement this pathway. All membrane-localized enzymes are coloured dark green in the image. First, dihydroxyacetone phosphate (or glycerone phosphate) from glycolysis is used by the cytosolic enzyme glycerol-3-phosphate dehydrogenase [NAD(+)] to synthesize sn-glycerol 3-phosphate. Second, the mitochondrial outer membrane enzyme glycerol-3-phosphate acyltransferase esterifies an acyl-group to the sn-1 position of sn-glycerol 3-phosphate to form 1-acyl-sn-glycerol 3-phosphate (lysophosphatidic acid or LPA). Third, the enzyme 1-acyl-sn-glycerol-3-phosphate acyltransferase converts LPA into phosphatidic acid (PA or 1,2-diacyl-sn-glycerol 3-phosphate) by esterifying an acyl-group to the sn-2 position of the glycerol backbone. PA is then transferred to the inner mitochondrial membrane to continue cardiolipin synthesis. Fourth, magnesium-dependent phosphatidate cytidylyltransferase catalyzes the conversion of PA into CDP-diacylglycerol. Fifth, CDP-diacylglycerol--glycerol-3-phosphate 3-phosphatidyltransferase synthesizes phosphatidylglycerophosphate (PGP). Sixth, phosphatidylglycerophosphatase and protein-tyrosine phosphatase dephosphorylates PGP to form phosphatidylglycerol (PG). Last, cardiolipin synthase catalyzes the synthesis of cardiolipin by transferring a phosphatidyl group from a second CDP-diacylglycerol to PG. It requires a divalent metal cation cofactor.

Reactions among these elements
1. Dihydroxyacetone phosphate + NADH => Glycerol 3-phosphate + NAD; enzyme: Glycerol-3-phosphate dehydrogenase [NAD(+)], cytoplasmic (Gpd1)
2. Arachidonyl-CoA + Glycerol 3-phosphate => Coenzyme A + LysoPA(20:4(5Z,8Z,11Z,14Z)/0:0); enzyme: Glycerol-3-phosphate acyltransferase (Gpam)
3. LysoPA(20:4(5Z,8Z,11Z,14Z)/0:0) + Linoleoyl-CoA => PA(20:4(5Z,8Z,11Z,14Z)/18:2(9Z,12Z)) + Coenzyme A; enzyme: 1-Acyl-sn-glycerol-3-phosphate acyltransferase epsilon (Agpat5)
4. Cytidine triphosphate + PA(20:4(5Z,8Z,11Z,14Z)/18:2(9Z,12Z)) => Pyrophosphate + CDP-DG(20:4(5Z,8Z,11Z,14Z)/18:2(9Z,12Z)); enzyme: Phosphatidate cytidylyltransferase 2 (Cds2)
5. CDP-DG(20:4(5Z,8Z,11Z,14Z)/18:2(9Z,12Z)) + Glycerol 3-phosphate => PGP(20:4(5Z,8Z,11Z,14Z)/18:2(9Z,12Z)) + Cytidine monophosphate; enzyme: CDP-diacylglycerol--glycerol-3-phosphate 3-phosphatidyltransferase, mitochondrial (Pgs1)

Proteins
Glycerol-3-phosphate dehydrogenase [NAD(+)], cytoplasmic (Gpd1, P13707); Glycerol-3-phosphate dehydrogenase [NAD(+)], cytoplasmic (Gpd1, Q5DTS5); 1-Acyl-sn-glycerol-3-phosphate acyltransferase epsilon (Agpat5, Q9D1E8); 1-acyl-sn-glycerol-3-phosphate acyltransferase epsilon (Agpat5, Q8CGN6); Phosphatidate cytidylyltransferase 2 (Cds2, Q99L43); Phosphatidate cytidylyltransferase 2 (Cds2, Q6NSU1); CDP-diacylglycerol--glycerol-3-phosphate 3-phosphatidyltransferase, mitochondrial (Pgs1, Q8BHF7); CDP-diacylglycerol--glycerol-3-phosphate 3-phosphatidyltransferase, mitochondrial (Pgs1, Q8R4R7); Phosphatidylglycerophosphatase and protein-tyrosine phosphatase 1 (Ptpmt1, Q66GT5); Phosphatidylglycerophosphatase and protein-tyrosine phosphatase 1 (Ptpmt1, Q9D622); Glycerol-3-phosphate acyltransferase; Cardiolipin synthase

Genes in the diagram
Gpam, Crls1

Metabolites
Arachidonyl-CoA; CDP-DG(16:0/20:4(5Z,8Z,11Z,14Z)); CDP-DG(20:4(5Z,8Z,11Z,14Z)/18:2(9Z,12Z)); Coenzyme A; Cytidine monophosphate; Cytidine triphosphate; Dihydroxyacetone phosphate; Glycerol 3-phosphate; Hydrogen Ion; Linoleoyl-CoA; LysoPA(20:4(5Z,8Z,11Z,14Z)/0:0); NAD; NADH; PA(20:4(5Z,8Z,11Z,14Z)/18:2(9Z,12Z)); PG(16:0/16:0); PGP(20:4(5Z,8Z,11Z,14Z)/18:2(9Z,12Z)); Phosphate; Pyrophosphate; Water

References
PMID 3027100, PMID 3755721, PMID 3015943, PMID 1721057, PMID 16682971, PMID 16141072